SRR9220801.asm1 (Gibbons-Lab/2021_microbiome_course_data): Aromatic Compounds Degradation, Toluene Pathway
Organism: an organism or community that the file does not name
10 reactions and 1 gene.
The model file names no subsystems; reactions are grouped by the subsystem or pathway that their identifiers have in BiGG, VMH, KEGG or MetaCyc, so a group may be only a fragment of its pathway.

reaction | equation | compartment | EC | gene rule | PMID
PXMO: Toluene monooxygenase  pWW0 | H+ + NADH + O2 + P-methyltoluene → 4-methylbenzyl alcohol + H2O + NAD+ | cytosol | 1.14.13.- | - | -
4MBZALDH: Benzyl alcohol dehydrogenase | 4-methylbenzyl alcohol + NAD+ → P-methylbenzaldehyde + H+ + NADH | cytosol | 1.1.1.21, 1.1.1.90 | - | -
4MBZDH: Benzaldehyde dehydrogenase | P-methylbenzaldehyde + H2O + NAD+ → 2 H+ + NADH + P-toluate | cytosol | 1.2.1.28, 1.2.1.3, 1.2.1.7 | - | -
PTOLDOX: Benzoate 1 2 dioxygenase | H+ + NADH + O2 + P-toluate → Cis-1,2-Dihydroxy-4-methylcyclohexa-3,5-diene-1-carboxylate + NAD+ | cytosol | 1.14.12.-, 1.14.12.10 | - | -
DH4MCHCDH: 1 2 dihydrodihydroxybenzoate dehydrogenase | Cis-1,2-Dihydroxy-4-methylcyclohexa-3,5-diene-1-carboxylate + NAD+ → 4-Methylcatechol + CO2 + NADH | cytosol | 1.3.1.67 | - | -
4MCAT23DOX: Catechol 2 3 dioxygenase | 4-Methylcatechol + O2 → H+ + 2-Hydroxy-5-methyl-cis,cis-muconic semialdehyde | cytosol | 1.13.11.2 | - | -
HMSH2: 2 hydroxymuconic semi aldehyde  p xylene | H2O + 2-Hydroxy-5-methyl-cis,cis-muconic semialdehyde → 2-Hydroxy-cis-hex-2,4-dienoate + Formate + H+ | cytosol | 3.7.1.9 | - | -
OP4ENH2: 2 oxopent 4 enoate hydratase p xylene | 2-Hydroxy-cis-hex-2,4-dienoate + H2O → 4-Hydroxy-2-oxohexanoic acid | cytosol | 4.2.1.132, 4.2.1.80 | - | -
HOPNTAL2: 4-hydroxy-2-oxopentanoate aldolase(p-xylene) | 4-Hydroxy-2-oxohexanoic acid → Propanal + Pyruvate | cytosol | 4.1.2.n4, 4.1.3.39, 4.1.3.43 | k141_273_11 | -
XMO: Toluene monooxygenase  pWW0 | H+ + NADH + O2 + Toluene → Benzyl alcohol + H2O + NAD+ | cytosol | 1.14.13, 1.14.13. | - | -